Klebsiella_oxytoca_Metacyc (JunGeng/Microbiota-D3): tetrahydrofolate biosynthesis
Organism: Klebsiella oxytoca
3 reactions and 5 genes.

reaction | equation | compartment | EC | gene rule | PMID
(2-amino-4-hydroxy-7,8-dihydropteridin-6-yl)methyl-diphosphate:4-aminobenzoate 2-amino-4-hydroxydihydropteridine-6-methenyltransferase;dihydropteroate synthase | (7,8-dihydropterin-6-yl)methyl diphosphate + 4-aminobenzoate -> 7,8-dihydropteroate + diphosphate | system | 2.5.1.15 | WP_000259031.1 or WP_014226978.1 | -
dihydrofolate synthetase;folylpolyglutamate synthase | 7,8-dihydropteroate + ATP + L-glutamate -> ADP + 7,8-dihydrofolate monoglutamate + H+ + phosphate | system | 6.3.2.12 | WP_047723156.1 | -
dihydrofolate reductase | DIHYDROFOLATE-GLU-N + NADPH + H+ -> NADP+ + H4PteGlun | system | 1.5.1.3 | WP_004098524.1 or WP_014838648.1 | -

Genes: WP_000259031.1, WP_014226978.1, WP_047723156.1, WP_004098524.1, WP_014838648.1